Pathway: Metabolic pathways - Corynebacterium glutamicum SCgG1 (part 4 of 6)
KEGG pathway cgs01100
Organism: Corynebacterium glutamicum SCgG1 (Prokaryotes > Bacteria > Actinomycetota > Corynebacterium)
Projected from a reference pathway through KEGG orthologs, so not all of it need apply to this organism.

Glucuronate degradation, glucuronate => pyruvate + glyceraldehyde-3P (module M00061, partly present)
Step 2: D-Fructuronate <=> D-Mannonate. D-Mannonate + NAD+ <=> D-Fructuronate + NADH + H+ (R02454, EC 1.1.1.57). Catalysed by fructuronate reductase: C624_12215.
Step 3: D-Mannonate <=> 2-Dehydro-3-deoxy-D-gluconate. Reaction R05606. No gene is listed for this step.
Step 4: 2-Dehydro-3-deoxy-D-gluconate <=> 2-Dehydro-3-deoxy-6-phospho-D-gluconate. Reaction R01541. No gene is listed for this step.
Step 5: 2-Dehydro-3-deoxy-6-phospho-D-gluconate <=> Pyruvate + D-Glyceraldehyde 3-phosphate. 2-Dehydro-3-deoxy-6-phospho-D-gluconate <=> D-Glyceraldehyde 3-phosphate + Pyruvate (R05605, EC 4.1.2.14). Catalysed by 2-dehydro-3-deoxyphosphogluconate aldolase / (4S)-4-hydroxy-2-oxoglutarate aldolase: C624_00960.

C1-unit interconversion, prokaryotes (module M00140, partly present)
Step 1: Tetrahydrofolate <=> 5,10-Methylenetetrahydrofolate. 5,10-Methylenetetrahydrofolate + Glycine + H2O <=> Tetrahydrofolate + L-Serine (R00945, EC 2.1.2.1). Catalysed by glycine hydroxymethyltransferase: glyA (C624_05790).
Step 2: 5,10-Methylenetetrahydrofolate <=> 5,10-Methenyltetrahydrofolate. 5,10-Methylenetetrahydrofolate + NADP+ <=> 5,10-Methenyltetrahydrofolate + NADPH (R01220, EC 1.5.1.5). Catalysed by methylenetetrahydrofolate dehydrogenase (NADP+) / methenyltetrahydrofolate cyclohydrolase: C624_04005.
Step 3: 5,10-Methenyltetrahydrofolate <=> 10-Formyltetrahydrofolate. 5,10-Methenyltetrahydrofolate + H2O <=> 10-Formyltetrahydrofolate + H+ (R01655, EC 3.5.4.9). Catalysed by methylenetetrahydrofolate dehydrogenase (NADP+) / methenyltetrahydrofolate cyclohydrolase: C624_04005.
Step 4: 10-Formyltetrahydrofolate <=> Tetrahydrofolate. Reaction R00943. No gene is listed for this step.

Biotin biosynthesis, pimeloyl-ACP/CoA => biotin (module M00123, partly present)
Step 1: Pimeloyl-[acyl-carrier protein] <=> 8-Amino-7-oxononanoate. Reaction R10124. No gene is listed for this step.
Step 2: New starting compound: Pimeloyl-CoA <=> 8-Amino-7-oxononanoate. Reaction R03210. No gene is listed for this step.
Step 3: 8-Amino-7-oxononanoate <=> 7,8-Diaminononanoate. S-Adenosyl-L-methionine + 8-Amino-7-oxononanoate <=> S-Adenosyl-4-methylthio-2-oxobutanoate + 7,8-Diaminononanoate (R03231, EC 2.6.1.62). Catalysed by adenosylmethionine---8-amino-7-oxononanoate aminotransferase: C624_12790.
Step 4: 7,8-Diaminononanoate <=> Dethiobiotin. ATP + 7,8-Diaminononanoate + CO2 <=> ADP + Orthophosphate + Dethiobiotin (R03182, EC 6.3.3.3). Catalysed by dethiobiotin synthetase: bioD (C624_12795).
Step 5: Dethiobiotin <=> Biotin. Dethiobiotin + Sulfur donor + 2 S-Adenosyl-L-methionine + 2 e- + 2 H+ <=> Biotin + 2 L-Methionine + 2 5'-Deoxyadenosine (R01078, EC 2.8.1.6). Catalysed by biotin synthase: C624_00445.

Assimilatory sulfate reduction, sulfate => H2S (module M00176, partly present)
Step 1: Sulfate <=> Adenylyl sulfate. ATP + Sulfate <=> Diphosphate + Adenylyl sulfate (R00529, EC 2.7.7.4). Catalysed by sulfate adenylyltransferase subunit 1: C624_13770; sulfate adenylyltransferase subunit 2: C624_13775.
Step 2: Adenylyl sulfate <=> 3'-Phosphoadenylyl sulfate. Reaction R00509. No gene is listed for this step.
Step 3: 3'-Phosphoadenylyl sulfate <=> Sulfite. Thioredoxin + 3'-Phosphoadenylyl sulfate <=> Thioredoxin disulfide + Sulfite + Adenosine 3',5'-bisphosphate (R02021, EC 1.8.4.8). Catalysed by phosphoadenosine phosphosulfate reductase: C624_13780.
Step 4: Sulfite <=> Hydrogen sulfide. Hydrogen sulfide + 6 Oxidized ferredoxin + 3 H2O <=> Sulfite + 6 Reduced ferredoxin + 6 H+ (R00859, EC 1.8.7.1). Catalysed by sulfite reductase (ferredoxin): C624_13785.

Isoleucine biosynthesis, pyruvate => 2-oxobutanoate (module M00535, partly present)
Step 1: Pyruvate <=> (R)-2-Methylmalate. Reaction R07399. No gene is listed for this step.
Step 2: (R)-2-Methylmalate <=> 2-Methylmaleate. (R)-2-Methylmalate <=> 2-Methylmaleate + H2O (R03896, EC 4.2.1.35). Catalysed by 3-isopropylmalate/(R)-2-methylmalate dehydratase large subunit: C624_07385; 3-isopropylmalate/(R)-2-methylmalate dehydratase small subunit: leuD.
Step 3: 2-Methylmaleate <=> D-erythro-3-Methylmalate. 2-Methylmaleate + H2O <=> D-erythro-3-Methylmalate (R03898, EC 4.2.1.35). Catalysed by 3-isopropylmalate/(R)-2-methylmalate dehydratase large subunit: C624_07385; 3-isopropylmalate/(R)-2-methylmalate dehydratase small subunit: leuD.
Step 4: D-erythro-3-Methylmalate <=> 2-Oxobutanoate. 2-Oxobutanoate + CO2 + NADH + H+ <=> D-erythro-3-Methylmalate + NAD+ (R00994, EC 1.1.1.85). Catalysed by 3-isopropylmalate dehydrogenase: C624_07265.

Betaine degradation, bacteria, betaine => pyruvate (module M00975, partly present)
Step 1: Betaine <=> N,N-Dimethylglycine. Reaction R13016. No gene is listed for this step.
Step 2: N,N-Dimethylglycine <=> Sarcosine. Reaction R01564 or R01565 or R13028. No gene is listed for this step.
Step 3: Sarcosine <=> Glycine. Sarcosine + H2O + Oxygen <=> Glycine + Formaldehyde + Hydrogen peroxide (R00610, EC 1.5.3.1). Catalysed by sarcosine oxidase: C624_08660.
Step 4: Glycine <=> L-Serine. Reaction R00945 (glyA), as in step 1 of module M00140.
Step 5: L-Serine <=> Pyruvate. L-Serine <=> Pyruvate + Ammonia (R00220, EC 4.3.1.17, 4.3.1.19). Catalysed by L-serine dehydratase: C624_08975; threonine dehydratase: C624_10285.

Dissimilatory nitrate reduction, nitrate => ammonia (module M00530, partly present)
Step 1: Nitrate <=> Nitrite. Nitrite + Acceptor + H2O <=> Nitrate + Reduced acceptor (R00798, EC 1.7.99.-). Catalysed by nitrate reductase / nitrite oxidoreductase, alpha subunit: narZ (C624_06765); nitrate reductase / nitrite oxidoreductase, beta subunit: narY (C624_06760); nitrate reductase gamma subunit: C624_06750. Alternatively: Nitrate + Hydroquinone <=> Nitrite + Quinone + H2O (R09497, EC 1.7.5.1). Catalysed by nitrate reductase / nitrite oxidoreductase, alpha subunit: narZ; nitrate reductase / nitrite oxidoreductase, beta subunit: narY; nitrate reductase gamma subunit: C624_06750.
Step 2: Nitrite <=> Ammonia. Reaction R00787 or R05712. No gene is listed for this step.

Glycogen degradation, glycogen => glucose-6P (module M00855, partly present)
Step 1: Starch <=> D-Glucose 1-phosphate. Starch + Orthophosphate <=> Amylose + D-Glucose 1-phosphate (R02111, EC 2.4.1.1). Catalysed by glycogen phosphorylase: C624_07355, C624_10090; 4-alpha-glucanotransferase: C624_11100.
Step 2: D-Glucose 1-phosphate <=> D-Glucose 6-phosphate (R08639, EC 5.4.2.2). Catalysed by phosphoglucomutase: C624_12480.

Guanine ribonucleotide degradation, GMP => Urate (module M00959, partly present)
Step 1: GMP <=> Guanosine. GMP + H2O <=> Guanosine + Orthophosphate (R01227, EC 3.1.3.5). Catalysed by 5'-nucleotidase: C624_00130, C624_02025; 5'-nucleotidase: C624_10900.
Step 2: Guanosine <=> Guanine. Guanosine + Orthophosphate <=> Guanine + alpha-D-Ribose 1-phosphate (R02147, EC 2.4.2.1). Catalysed by purine-nucleoside/S-methyl-5'-thioadenosine phosphorylase / adenosine deaminase: C624_10425.
Step 3: Guanine <=> Xanthine. Reaction R01676. No gene is listed for this step.
Step 4: Xanthine <=> Urate. Reaction R02103 or R02107. No gene is listed for this step.

UDP-Xyl/L-Ara biosynthesis, UDP-Glc => UDP-Xyl => UDP-L-Ala (module M00997, partly present)
Step 1: UDP-glucose <=> UDP-glucuronate. UDP-glucose + H2O + 2 NAD+ <=> UDP-glucuronate + 2 NADH + 2 H+ (R00286, EC 1.1.1.22). Catalysed by UDPglucose 6-dehydrogenase: C624_03415, C624_13955.
Step 2: UDP-glucuronate <=> UDP-D-xylose. UDP-glucuronate <=> UDP-D-xylose + CO2 (R01384, EC 4.1.1.35). Catalysed by UDP-glucuronate decarboxylase: C624_03440.
Step 3: UDP-D-xylose <=> UDP-L-arabinose. Reaction R01473. No gene is listed for this step.

Further reactions
* 3-Oxohexanoyl-CoA <=> Butanoyl-CoA + Acetyl-CoA. Acetyl-CoA + Butanoyl-CoA <=> CoA + 3-Oxohexanoyl-CoA (R01177, EC 2.3.1.9). Catalysed by acetyl-CoA C-acetyltransferase: C624_11615, C624_15100.
* Acetoacetyl-CoA <=> Acetyl-CoA. 2 Acetyl-CoA <=> CoA + Acetoacetyl-CoA (R00238, EC 2.3.1.9). Catalysed by acetyl-CoA C-acetyltransferase: C624_11615, C624_15100.
* 3-Oxopropanoate <=> 3-Hydroxypropanoate. 3-Hydroxypropanoate + NADP+ <=> 3-Oxopropanoate + NADPH + H+ (R09289, EC 1.1.1.-). Catalysed by 3-hydroxypropanoate dehydrogenase: C624_14805.
* Propenoyl-CoA <=> Propanoyl-CoA. Propanoyl-CoA + NADP+ <=> Propenoyl-CoA + NADPH + H+ (R00919, EC 1.3.1.-). Catalysed by acrylyl-CoA reductase (NADPH): C624_12470.
* Catechol <=> 2-Hydroxymuconate semialdehyde. Catechol + Oxygen <=> 2-Hydroxymuconate semialdehyde (R00816, EC 1.13.11.2). Catalysed by catechol 2,3-dioxygenase: C624_10095.
* 4-Methylcatechol <=> 2-Hydroxy-5-methyl-cis,cis-muconic semialdehyde. 4-Methylcatechol + Oxygen <=> 2-Hydroxy-5-methyl-cis,cis-muconic semialdehyde (R05295, EC 1.13.11.2). Catalysed by catechol 2,3-dioxygenase: C624_10095.
* (2S)-Ethylmalonyl-CoA <=> (2R)-Ethylmalonyl-CoA (R09979, EC 5.1.99.1). Catalysed by methylmalonyl-CoA/ethylmalonyl-CoA epimerase: C624_06905.
* 2-Oxoglutarate <=> L-Glutamate. L-Glutamate + NADP+ + H2O <=> 2-Oxoglutarate + Ammonia + NADPH + H+ (R00248, EC 1.4.1.13, 1.4.1.3, 1.4.1.4). Catalysed by glutamate dehydrogenase (NAD(P)+): C624_14395; glutamate dehydrogenase (NADP+): C624_10055; glutamate synthase (NADPH) large chain: C624_01270; glutamate synthase (NADPH) small chain: gltD (C624_01275).
* D-Erythrose 4-phosphate + Glycerone phosphate <=> Sedoheptulose 1,7-bisphosphate. Sedoheptulose 1,7-bisphosphate <=> Glycerone phosphate + D-Erythrose 4-phosphate (R01829, EC 4.1.2.13). Catalysed by fructose-bisphosphate aldolase, class II: C624_13580.
* S-Adenosylmethioninamine <=> 5'-Methylthioadenosine. S-Adenosylmethioninamine + Putrescine <=> 5'-Methylthioadenosine + Spermidine (R01920, EC 2.5.1.16). Catalysed by spermidine synthase: C624_13260.
* 5'-Methylthioadenosine <=> 5-Methylthio-D-ribose. 5'-Methylthioadenosine + H2O <=> Adenine + 5-Methylthio-D-ribose (R01401, EC 3.2.2.9). Catalysed by adenosylhomocysteine nucleosidase: C624_13715.
* 5'-Methylthioadenosine <=> S-Methyl-5-thio-D-ribose 1-phosphate. 5'-Methylthioadenosine + Orthophosphate <=> Adenine + S-Methyl-5-thio-D-ribose 1-phosphate (R01402, EC 2.4.2.28). Catalysed by purine-nucleoside/S-methyl-5'-thioadenosine phosphorylase / adenosine deaminase: C624_10425.
* Uroporphyrinogen III <=> Precorrin 2. 2 S-Adenosyl-L-methionine + Uroporphyrinogen III <=> 2 S-Adenosyl-L-homocysteine + Precorrin 2 (R03194, EC 2.1.1.107). Catalysed by uroporphyrin-III C-methyltransferase: C624_09665; uroporphyrinogen III methyltransferase / synthase: C624_02505.
* Sirohydrochlorin <=> Cobalt-sirohydrochlorin. Sirohydrochlorin + Cobalt ion <=> Cobalt-sirohydrochlorin + 2 H+ (R05807, EC 4.99.1.3). Catalysed by sirohydrochlorin cobaltochelatase: C624_13765.
* Cobalt-dihydro-precorrin 6 <=> Cobalt-precorrin 7. Cobalt-dihydro-precorrin 6 + S-Adenosyl-L-methionine <=> Cobalt-precorrin 7 + S-Adenosyl-L-homocysteine + CO2 (R07774, EC 2.1.1.196). Catalysed by precorrin-6B C5,15-methyltransferase / cobalt-precorrin-6B C5,C15-methyltransferase: C624_08215.
* Cobalt-precorrin 7 <=> Cobalt-precorrin 8. Cobalt-precorrin 7 + S-Adenosyl-L-methionine <=> Cobalt-precorrin 8 + S-Adenosyl-L-homocysteine (R07775, EC 2.1.1.289). Catalysed by precorrin-6B C5,15-methyltransferase / cobalt-precorrin-6B C5,C15-methyltransferase: C624_08215.
* Dolichyl phosphate D-mannose + [Protein]-L-serine <=> (Man)1 (Ser/Thr)1. Dolichyl phosphate D-mannose + [Protein]-L-serine <=> Dolichyl phosphate + G13027 (R07620, EC 2.4.1.109). Catalysed by dolichyl-phosphate-mannose-protein mannosyltransferase: C624_05360.
* 5-Aminopentanoate <=> 5-Oxopentanoate. 5-Aminopentanoate + 2-Oxoglutarate <=> 5-Oxopentanoate + L-Glutamate (R02274, EC 2.6.1.48). Catalysed by 4-aminobutyrate aminotransferase / (S)-3-amino-2-methylpropionate transaminase / 5-aminovalerate transaminase: C624_02970.
* 5-Oxopentanoate <=> Glutarate. 5-Oxopentanoate + NAD+ + H2O <=> Glutarate + NADH + H+ (R02401, EC 1.2.1.20). Catalysed by succinate-semialdehyde dehydrogenase / glutarate-semialdehyde dehydrogenase: C624_00330, C624_02975, C624_04115, gabD2.
* Glutaryl-CoA <=> Crotonoyl-CoA. Glutaryl-CoA + Electron-transferring flavoprotein <=> Crotonoyl-CoA + Reduced electron-transferring flavoprotein + CO2 (R02488, EC 1.3.8.6). Catalysed by glutaryl-CoA dehydrogenase: C624_01825.
* L-2-Aminoadipate 6-semialdehyde <=> L-2-Aminoadipate (R13037). Catalysed by L-aminoadipate-semialdehyde dehydrogenase: C624_14390.
* Precorrin 3A <=> Precorrin 3B. Precorrin 3A + Oxygen + NADH + H+ <=> Precorrin 3B + NAD+ + H2O (R05217, EC 1.14.13.83). Catalysed by precorrin-3B synthase: C624_08210.
* Precorrin 6Y <=> Precorrin 8X. 2 S-Adenosyl-L-methionine + Precorrin 6Y <=> 2 S-Adenosyl-L-homocysteine + Precorrin 8X + CO2 (R05149, EC 2.1.1.132). Catalysed by precorrin-6B C5,15-methyltransferase / cobalt-precorrin-6B C5,C15-methyltransferase: C624_08215.
* D-Glycerate <=> 2-Phospho-D-glycerate. D-Glycerate + ATP <=> 2-Phospho-D-glycerate + ADP (R08572, EC 2.7.1.165). Catalysed by glycerate 2-kinase: C624_09140, C624_10060.
* alpha-D-Glucose 6-phosphate <=> beta-D-Glucose 6-phosphate (R02739, EC 5.1.3.15, 5.3.1.9). Catalysed by glucose-6-phosphate 1-epimerase: C624_11305; glucose-6-phosphate isomerase: pgi.
* 2-Phosphoglycolate <=> Glycolate. 2-Phosphoglycolate + H2O <=> Glycolate + Orthophosphate (R01334, EC 3.1.3.18). Catalysed by phosphoglycolate phosphatase: C624_10840.
* Glycine <=> Ammonia. Glycine + Tetrahydrofolate + NAD+ <=> 5,10-Methylenetetrahydrofolate + Ammonia + CO2 + NADH + H+ (R01221, EC 1.4.1.27). Catalysed by dihydrolipoyl dehydrogenase: C624_02200.
* 3-Ketoglutaryl-[acp] methyl ester <=> 3-Hydroxyglutaryl-[acp] methyl ester. 3-Ketoglutaryl-[acp] methyl ester + NADPH + H+ <=> 3-Hydroxyglutaryl-[acp] methyl ester + NADP+ (R10116, EC 1.1.1.100). Catalysed by 3-oxoacyl-[acyl-carrier protein] reductase: fabG, C624_11730, C624_15110.
* 3-Ketopimeloyl-[acp] methyl ester <=> 3-Hydroxypimeloyl-[acp] methyl ester. 3-Ketopimeloyl-[acp] methyl ester + NADPH + H+ <=> 3-Hydroxypimeloyl-[acp] methyl ester + NADP+ (R10120, EC 1.1.1.100). Catalysed by 3-oxoacyl-[acyl-carrier protein] reductase: fabG, C624_11730, C624_15110.
* 2-Methoxy-6-all-trans-polyprenyl-1,4-benzoquinol <=> 5-Methoxy-2-methyl-3-(all-trans-polyprenyl)benzene-1,4-diol. S-Adenosyl-L-methionine + 2-Methoxy-6-all-trans-polyprenyl-1,4-benzoquinol <=> S-Adenosyl-L-homocysteine + 5-Methoxy-2-methyl-3-(all-trans-polyprenyl)benzene-1,4-diol (R09737, EC 2.1.1.201). Catalysed by demethylmenaquinone methyltransferase / 2-methoxy-6-polyprenyl-1,4-benzoquinol methylase: ubiE.
* D-Xylulose <=> D-Xylulose 5-phosphate. ATP + D-Xylulose <=> ADP + D-Xylulose 5-phosphate (R01639, EC 2.7.1.17). Catalysed by xylulokinase: C624_00890.
* trans-Cinnamate <=> cis-3-(3-Carboxyethenyl)-3,5-cyclohexadiene-1,2-diol. trans-Cinnamate + Oxygen + NADH + H+ <=> cis-3-(3-Carboxyethenyl)-3,5-cyclohexadiene-1,2-diol + NAD+ (R06783, EC 1.14.12.19). Catalysed by 3-phenylpropionate/trans-cinnamate dioxygenase ferredoxin reductase component: C624_00740, C624_03360, C624_06155, C624_13300.
* 4-Methylbenzyl alcohol <=> p-Tolualdehyde. 4-Methylbenzyl alcohol + NAD+ <=> p-Tolualdehyde + NADH + H+ (R05282, EC 1.1.1.90). Catalysed by aryl-alcohol dehydrogenase: C624_11895, C624_12100.
* 2-Methylbenzyl alcohol <=> 2-Methylbenzaldehyde. 2-Methylbenzyl alcohol + NAD+ <=> 2-Methylbenzaldehyde + NADH + H+ (R05348, EC 1.1.1.90). Catalysed by aryl-alcohol dehydrogenase: C624_11895, C624_12100.
* 3-Methylbenzyl alcohol <=> 3-Methylbenzaldehyde. 3-Methylbenzyl alcohol + NAD+ <=> 3-Methylbenzaldehyde + NADH + H+ (R05347, EC 1.1.1.90). Catalysed by aryl-alcohol dehydrogenase: C624_11895, C624_12100.
* L-Leucine <=> 4-Methyl-2-oxopentanoate. L-Leucine + 2-Oxoglutarate <=> 4-Methyl-2-oxopentanoate + L-Glutamate (R01090, EC 2.6.1.42). Catalysed by branched-chain amino acid aminotransferase: C624_10670.
* Pyruvate <=> L-Alanine. L-Alanine + 2-Oxoglutarate <=> Pyruvate + L-Glutamate (R00258, EC 2.6.1.2). Catalysed by alanine-synthesizing transaminase: C624_13945.
* Anthraniloyl-CoA <=> 2-Methylquinolin-4-ol. Anthraniloyl-CoA + 2 Malonyl-CoA <=> 2-Methylquinolin-4-ol + 3 CO2 + 3 CoA (R12049, EC 2.3.1.-). Catalysed by acyl carrier protein: C624_10895.
* Indoleglycerol phosphate <=> Indole. Indoleglycerol phosphate <=> Indole + D-Glyceraldehyde 3-phosphate (R02340, EC 4.2.1.20). Catalysed by tryptophan synthase alpha chain: trpA; tryptophan synthase beta chain: C624_14890.
* L-2-Amino-6-oxoheptanedioate <=> meso-2,6-Diaminoheptanedioate. meso-2,6-Diaminoheptanedioate + NADP+ + H2O <=> L-2-Amino-6-oxoheptanedioate + Ammonia + NADPH + H+ (R02755, EC 1.4.1.16). Catalysed by diaminopimelate dehydrogenase: C624_12875.
* 5,10-Methylenetetrahydrofolate <=> 5-Methyltetrahydrofolate. 5-Methyltetrahydrofolate + NAD+ <=> 5,10-Methylenetetrahydrofolate + NADH + H+ (R07168, EC 1.5.1.54). Catalysed by methylenetetrahydrofolate reductase (NADH): C624_10510.
* 2-Oxo-3-hydroxy-4-phosphobutanoate <=> O-Phospho-4-hydroxy-L-threonine. O-Phospho-4-hydroxy-L-threonine + 2-Oxoglutarate <=> 2-Oxo-3-hydroxy-4-phosphobutanoate + L-Glutamate (R05085, EC 2.6.1.52). Catalysed by phosphoserine aminotransferase: C624_05055.
* O-Phospho-L-serine <=> N-[(2S)-2-Amino-2-carboxyethyl]-L-glutamate. O-Phospho-L-serine + L-Glutamate <=> N-[(2S)-2-Amino-2-carboxyethyl]-L-glutamate + Orthophosphate (R11705, EC 2.5.1.140). Catalysed by N-(2-amino-2-carboxyethyl)-L-glutamate synthase: C624_10330.
* Thiamin monophosphate <=> Thiamine. Thiamin monophosphate + H2O <=> Thiamine + Orthophosphate (R02135, EC 3.1.3.1, 3.1.3.100). Catalysed by alkaline phosphatase: C624_12050; ribosome biogenesis GTPase / thiamine phosphate phosphatase: C624_04595.
* 2-trans,6-trans-Farnesal <=> Farnesoic acid. 2-trans,6-trans-Farnesal + NAD+ + H2O <=> Farnesoic acid + NADH + H+ (R08146, EC 1.2.1.3). Catalysed by aldehyde dehydrogenase (NAD+): C624_00790, C624_00820, C624_03350, C624_11900, C624_13115.
* L-Threonine <=> 2-Oxobutanoate. L-Threonine <=> 2-Oxobutanoate + Ammonia (R00996, EC 4.3.1.19). Catalysed by threonine dehydratase: C624_10285.
* S-Adenosyl-L-homocysteine <=> S-Ribosyl-L-homocysteine. S-Adenosyl-L-homocysteine + H2O <=> S-Ribosyl-L-homocysteine + Adenine (R00194, EC 3.2.2.9). Catalysed by adenosylhomocysteine nucleosidase: C624_13715.
* Ammonia <=> L-Glutamine. ATP + L-Glutamate + Ammonia <=> ADP + Orthophosphate + L-Glutamine (R00253, EC 6.3.1.2). Catalysed by glutamine synthetase: C624_10725, C624_10790.
* (2R)-3-Sulfolactate <=> 3-Sulfopyruvate. (2R)-3-Sulfolactate + NAD+ <=> 3-Sulfopyruvate + NADH + H+ (R07136, EC 1.1.1.37). Catalysed by malate dehydrogenase: C624_11555.
* 3-Oxopropanoate <=> Acetyl-CoA. 3-Oxopropanoate + CoA + NAD+ <=> Acetyl-CoA + CO2 + NADH + H+ (R00705, EC 1.2.1.18, 1.2.1.27). Catalysed by malonate-semialdehyde dehydrogenase (acetylating) / methylmalonate-semialdehyde dehydrogenase: C624_01135.
* 3-Oxopropanoate <=> Acetyl-CoA. 3-Oxopropanoate + CoA + NADP+ <=> Acetyl-CoA + CO2 + NADPH + H+ (R00706, EC 1.2.1.18). Catalysed by malonate-semialdehyde dehydrogenase (acetylating) / methylmalonate-semialdehyde dehydrogenase: C624_01135.
* O-Phospho-L-homoserine <=> L-Threonine. O-Phospho-L-homoserine + H2O <=> L-Threonine + Orthophosphate (R01466, EC 4.2.3.1). Catalysed by threonine synthase: C624_10755.
* Ascorbate <=> L-Ascorbate 6-phosphate. Protein N(pi)-phospho-L-histidine + Ascorbate <=> Protein histidine + L-Ascorbate 6-phosphate (R07671, EC 2.7.1.194). Catalysed by ascorbate PTS system EIIA or EIIAB component: C624_14905; ascorbate PTS system EIIC component: ulaA (C624_14900).
* D-Galacturonate <=> D-Tagaturonate (R01983, EC 5.3.1.12). Catalysed by glucuronate isomerase: C624_12210.
* 3-Aminopropanal <=> beta-Alanine. 3-Aminopropanal + NAD+ + H2O <=> beta-Alanine + NADH + H+ (R00904, EC 1.2.1.3). Catalysed by aldehyde dehydrogenase (NAD+): C624_00790, C624_00820, C624_03350, C624_11900, C624_13115.
* 8-Amino-7-(carboxyamino)nonanoate <=> Dethiobiotin. 8-Amino-7-(carboxyamino)nonanoate + ATP <=> Dethiobiotin + ADP + Orthophosphate (R12934, EC 6.3.3.3). Catalysed by dethiobiotin synthetase: bioD.
* L-Glutamate + L-Cysteine <=> gamma-L-Glutamyl-L-cysteine. ATP + L-Glutamate + L-Cysteine <=> ADP + Orthophosphate + gamma-L-Glutamyl-L-cysteine (R00894, EC 6.3.2.2). Catalysed by glutamate---cysteine ligase / carboxylate-amine ligase: C624_13440.
* UDP-N-acetyl-alpha-D-glucosamine <=> UDP-N-acetyl-2-amino-2-deoxy-D-glucuronate. UDP-N-acetyl-alpha-D-glucosamine + 2 NAD+ + H2O <=> UDP-N-acetyl-2-amino-2-deoxy-D-glucuronate + 2 NADH + 2 H+ (R00421, EC 1.1.1.136). Catalysed by UDP-N-acetyl-D-glucosamine dehydrogenase: C624_02175.
* UDP-N-acetyl-2-amino-2-deoxy-D-glucuronate <=> UDP-2-acetamido-2-deoxy-alpha-D-ribo-hex-3-uluronate. UDP-N-acetyl-2-amino-2-deoxy-D-glucuronate + NAD+ <=> UDP-2-acetamido-2-deoxy-alpha-D-ribo-hex-3-uluronate + NADH + H+ (R10140, EC 1.1.1.335). Catalysed by UDP-N-acetyl-2-amino-2-deoxyglucuronate dehydrogenase: C624_12525, C624_12960.
* 1D-myo-Inositol 3-phosphate <=> myo-Inositol. 1D-myo-Inositol 3-phosphate + H2O <=> myo-Inositol + Orthophosphate (R01187, EC 3.1.3.25). Catalysed by myo-inositol-1(or 4)-monophosphatase: C624_09220, C624_10130.
* N4-Acetylaminobutanal <=> 4-Acetamidobutanoate. N4-Acetylaminobutanal + NAD+ + H2O <=> 4-Acetamidobutanoate + NADH + H+ (R05050, EC 1.2.1.3). Catalysed by aldehyde dehydrogenase (NAD+): C624_00790, C624_00820, C624_03350, C624_11900, C624_13115.
* Dihydrolipoylprotein <=> Lipoylprotein. Dihydrolipoylprotein + NAD+ <=> Lipoylprotein + NADH + H+ (R03815, EC 1.8.1.4). Catalysed by dihydrolipoyl dehydrogenase: C624_02200.
* alpha-D-Galactose <=> alpha-D-Galactose 1-phosphate. ATP + alpha-D-Galactose <=> ADP + alpha-D-Galactose 1-phosphate (R01092, EC 2.7.1.6). Catalysed by galactokinase: C624_10810.
* 1-Acyl-sn-glycerol 3-phosphate <=> Phosphatidate. Phosphatidate + CoA <=> 1-Acyl-sn-glycerol 3-phosphate + Acyl-CoA (R02241, EC 2.3.1.51). Catalysed by 1-acyl-sn-glycerol-3-phosphate acyltransferase: C624_10575.
* 1,2-Diacyl-sn-glycerol <=> Triacylglycerol. Triacylglycerol + CoA <=> 1,2-Diacyl-sn-glycerol + Acyl-CoA (R02251, EC 2.3.1.20). Catalysed by diacylglycerol O-acyltransferase / trehalose O-mycolyltransferase / mycolyltransferase Ag85: C624_14115.
* 2,5-Dioxopentanoate <=> 2-Oxoglutarate. 2,5-Dioxopentanoate + NADP+ + H2O <=> 2-Oxoglutarate + NADPH + H+ (R00264, EC 1.2.1.26, 1.2.1.3). Catalysed by aldehyde dehydrogenase (NAD+): C624_00790, C624_00820, C624_03350, C624_11900, C624_13115; 2,5-dioxopentanoate dehydrogenase: C624_02635.
* (S)-1-Pyrroline-5-carboxylate <=> L-Proline. L-Proline + NAD+ <=> (S)-1-Pyrroline-5-carboxylate + NADH + H+ (R01248, EC 1.5.1.2). Catalysed by pyrroline-5-carboxylate reductase: C624_02415.
* N-Acetylmuramic acid 6-phosphate <=> N-Acetylmuramate. N-Acetylmuramic acid 6-phosphate + H2O <=> N-Acetylmuramate + Orthophosphate (R11785, EC 3.1.3.105). Catalysed by N-acetyl-D-muramate 6-phosphate phosphatase: C624_01220.
* Benzyl alcohol <=> Benzaldehyde. Benzyl alcohol + NAD+ <=> Benzaldehyde + NADH + H+ (R01763, EC 1.1.1.90). Catalysed by aryl-alcohol dehydrogenase: C624_11895, C624_12100.
* Phosphatidate <=> CDP-diacylglycerol. CTP + Phosphatidate <=> Diphosphate + CDP-diacylglycerol (R01799, EC 2.7.7.41). Catalysed by phosphatidate cytidylyltransferase: C624_09780.
* L-Arogenate <=> L-Phenylalanine. L-Arogenate <=> L-Phenylalanine + H2O + CO2 (R00691, EC 4.2.1.51). Catalysed by prephenate dehydratase: C624_14210.
* Hexadecanoic acid <=> Palmitoyl-CoA. ATP + Hexadecanoic acid + CoA <=> AMP + Palmitoyl-CoA + Diphosphate (R01280, EC 6.2.1.3). Catalysed by long-chain-fatty-acid---CoA ligase: C624_02365, C624_11095, C624_15085.
* D-Ribose 5-phosphate <=> 5-Phospho-alpha-D-ribose 1-diphosphate. ATP + D-Ribose 5-phosphate <=> AMP + 5-Phospho-alpha-D-ribose 1-diphosphate (R01049, EC 2.7.6.1). Catalysed by ribose-phosphate pyrophosphokinase: C624_05560.
* D-Ribose 5-phosphate + D-Glyceraldehyde 3-phosphate + L-Glutamine <=> Pyridoxal phosphate. D-Ribose 5-phosphate + D-Glyceraldehyde 3-phosphate + L-Glutamine <=> Pyridoxal phosphate + L-Glutamate + 3 H2O + Orthophosphate (R10089, EC 4.3.3.6). Catalysed by pyridoxal 5'-phosphate synthase pdxS subunit: C624_04730; pyridoxal 5'-phosphate synthase pdxT subunit: C624_04735.
* 2-Oxoadipate <=> Glutaryl-CoA. 2-Oxoadipate + CoA + NAD+ <=> Glutaryl-CoA + CO2 + NADH + H+ (R01933, EC 1.2.1.-). Catalysed by dihydrolipoyl dehydrogenase: C624_02200.
* 3-Dehydroshikimate <=> 3,4-Dihydroxybenzoate. 3-Dehydroshikimate <=> 3,4-Dihydroxybenzoate + H2O (R01627, EC 4.2.1.118). Catalysed by 3-dehydroshikimate dehydratase: C624_02465.
* Malonyl-[acyl-carrier protein] + Hexadecanoyl-[acp] <=> 3-Oxostearoyl-[acp]. Hexadecanoyl-[acp] + Malonyl-[acyl-carrier protein] <=> 3-Oxostearoyl-[acp] + Acyl-carrier protein + CO2 (R07762, EC 2.3.1.-). Catalysed by fatty acid synthase, bacteria type: C624_05095, C624_12265.
* 3-Oxostearoyl-[acp] <=> (3R)-3-Hydroxyoctadecanoyl-[acyl-carrier protein]. 3-Oxostearoyl-[acp] + NADPH + H+ <=> (3R)-3-Hydroxyoctadecanoyl-[acyl-carrier protein] + NADP+ (R07763, EC 1.1.1.100, 2.3.1.-). Catalysed by 3-oxoacyl-[acyl-carrier protein] reductase: fabG, C624_11730, C624_15110; fatty acid synthase, bacteria type: C624_05095, C624_12265.
* (3R)-3-Hydroxyoctadecanoyl-[acyl-carrier protein] <=> (2E)-Octadecenoyl-[acp]. (3R)-3-Hydroxyoctadecanoyl-[acyl-carrier protein] <=> (2E)-Octadecenoyl-[acp] + H2O (R07764, EC 2.3.1.-). Catalysed by fatty acid synthase, bacteria type: C624_05095, C624_12265.
* (2E)-Octadecenoyl-[acp] <=> Octadecanoyl-[acyl-carrier protein]. (2E)-Octadecenoyl-[acp] + NADH + H+ <=> Octadecanoyl-[acyl-carrier protein] + NAD+ (R07765, EC 2.3.1.-). Catalysed by fatty acid synthase, bacteria type: C624_05095, C624_12265.
* Octanoic acid <=> [Lipoyl-carrier protein E2]-N6-octanoyl-L-lysine. ATP + Octanoic acid + Lipoyl-carrier protein E2 <=> [Lipoyl-carrier protein E2]-N6-octanoyl-L-lysine + AMP + Diphosphate (R12429, EC 6.3.1.20). Catalysed by lipoate---protein ligase: C624_06150.
* Retinol <=> Retinal. Retinol + NAD+ <=> Retinal + NADH + H+ (R02124, EC 1.1.1.1). Catalysed by S-(hydroxymethyl)glutathione dehydrogenase / alcohol dehydrogenase: C624_00825; alcohol dehydrogenase, propanol-preferring: C624_13730.
* CoA <=> Acyl-carrier protein. CoA + Apo-[acyl-carrier protein] <=> Adenosine 3',5'-bisphosphate + Acyl-carrier protein (R01625, EC 2.7.8.7). Catalysed by holo-[acyl-carrier protein] synthase: acpS (C624_12255); enterobactin synthetase component D / holo-[acyl-carrier protein] synthase: C624_09575.
* Hexadecanoyl-[acp] <=> Palmitoyl-CoA. Hexadecanoyl-[acp] + CoA <=> Palmitoyl-CoA + Acyl-carrier protein (R10700, EC 2.3.1.-). Catalysed by fatty acid synthase, bacteria type: C624_05095, C624_12265.
* Acetoacetyl-CoA <=> Acetoacetate. Succinyl-CoA + Acetoacetate <=> Succinate + Acetoacetyl-CoA (R00410, EC 2.8.3.5). Catalysed by 3-oxoacid CoA-transferase subunit A: C624_11605; 3-oxoacid CoA-transferase subunit B: C624_11600.
* Acetoacetyl-CoA <=> Acetoacetate. ATP + Acetoacetate + CoA <=> AMP + Diphosphate + Acetoacetyl-CoA (R01357, EC 6.2.1.16). Catalysed by acetoacetyl-CoA synthetase: C624_15045.
* Acetoacetyl-CoA <=> (S)-3-Hydroxybutanoyl-CoA. (S)-3-Hydroxybutanoyl-CoA + NADP+ <=> Acetoacetyl-CoA + NADPH + H+ (R01976, EC 1.1.1.157). Catalysed by 3-hydroxybutyryl-CoA dehydrogenase: C624_03330.
* 3-Oxopropanoate <=> beta-Alanine. beta-Alanine + 2-Oxoglutarate <=> 3-Oxopropanoate + L-Glutamate (R00908, EC 2.6.1.19, 2.6.1.55). Catalysed by 4-aminobutyrate aminotransferase / (S)-3-amino-2-methylpropionate transaminase / 5-aminovalerate transaminase: C624_02970; taurine---2-oxoglutarate transaminase: C624_11960.
* Propanoyl-CoA <=> Propanoyl phosphate. Propanoyl-CoA + Orthophosphate <=> Propanoyl phosphate + CoA (R00921, EC 2.3.1.8). Catalysed by phosphate acetyltransferase: eutD.
* 2-Chloro-3-oxoadipate <=> 2,5-Dichloro-4-oxohex-2-enedioate. 2,5-Dichloro-4-oxohex-2-enedioate + 2 NADH + 2 H+ <=> 2-Chloro-3-oxoadipate + Hydrochloric acid + 2 NAD+ (R06848, EC 1.3.1.32). Catalysed by maleylacetate reductase: C624_06620, C624_14995.
* Fumarate <=> L-Aspartate. L-Aspartate <=> Fumarate + Ammonia (R00490, EC 4.3.1.1). Catalysed by aspartate ammonia-lyase: aspA (C624_08315), C624_14305.
* L-Glutamate <=> L-Glutamine. L-Glutamine + H2O <=> L-Glutamate + Ammonia (R00256, EC 3.5.1.2, 6.3.5.5). Catalysed by glutaminase: C624_12200; carbamoyl-phosphate synthase large subunit: carB; carbamoyl-phosphate synthase small subunit: C624_08805; phosphoribosylformylglycinamidine synthase subunit PurQ / glutaminase: C624_12715.
* L-Glutamate <=> D-Glutamate (R00260, EC 5.1.1.3). Catalysed by glutamate racemase: C624_12340.
* 2-Oxoglutarate <=> L-Glutamate. 2 L-Glutamate + NADP+ <=> L-Glutamine + 2-Oxoglutarate + NADPH + H+ (R00114, EC 1.4.1.13). Catalysed by glutamate synthase (NADPH) large chain: C624_01270; glutamate synthase (NADPH) small chain: gltD.
* L-Glutamate <=> (S)-1-Pyrroline-5-carboxylate. (S)-1-Pyrroline-5-carboxylate + NAD+ + 2 H2O <=> L-Glutamate + NADH + H+ (R00707, EC 1.2.1.88). Catalysed by RHH-type transcriptional regulator, proline utilization regulon repressor / proline dehydrogenase / delta 1-pyrroline-5-carboxylate dehydrogenase: C624_00700.
* 2-Oxoglutarate <=> L-Glutamate. L-Glutamate + NAD+ + H2O <=> 2-Oxoglutarate + Ammonia + NADH + H+ (R00243, EC 1.4.1.3). Catalysed by glutamate dehydrogenase (NAD(P)+): C624_14395.
* L-erythro-4-Hydroxyglutamate <=> L-1-Pyrroline-3-hydroxy-5-carboxylate. L-1-Pyrroline-3-hydroxy-5-carboxylate + NAD+ + 2 H2O <=> L-erythro-4-Hydroxyglutamate + NADH + H+ (R04444, EC 1.2.1.88). Catalysed by RHH-type transcriptional regulator, proline utilization regulon repressor / proline dehydrogenase / delta 1-pyrroline-5-carboxylate dehydrogenase: C624_00700.
* L-erythro-4-Hydroxyglutamate <=> L-1-Pyrroline-3-hydroxy-5-carboxylate. L-1-Pyrroline-3-hydroxy-5-carboxylate + NADP+ + 2 H2O <=> L-erythro-4-Hydroxyglutamate + NADPH + H+ (R04445, EC 1.2.1.88). Catalysed by RHH-type transcriptional regulator, proline utilization regulon repressor / proline dehydrogenase / delta 1-pyrroline-5-carboxylate dehydrogenase: C624_00700.
* L-erythro-4-Hydroxyglutamate <=> L-4-Hydroxyglutamate semialdehyde. L-erythro-4-Hydroxyglutamate + NADH + H+ <=> L-4-Hydroxyglutamate semialdehyde + NAD+ + H2O (R05051, EC 1.2.1.88). Catalysed by RHH-type transcriptional regulator, proline utilization regulon repressor / proline dehydrogenase / delta 1-pyrroline-5-carboxylate dehydrogenase: C624_00700.
* Pyridoxine <=> Pyridoxine phosphate. ATP + Pyridoxine <=> ADP + Pyridoxine phosphate (R01909, EC 2.7.1.35). Catalysed by pyridoxine kinase: C624_05415, C624_15155.
* Hydroxypyruvate <=> 2-Hydroxy-3-oxopropanoate (R01394, EC 5.3.1.22). Catalysed by hydroxypyruvate isomerase: C624_10200.
* Pyruvate <=> (S)-Lactate. (S)-Lactate + 2 Ferricytochrome c <=> Pyruvate + 2 Ferrocytochrome c + 2 H+ (R00196, EC 1.1.2.3). Catalysed by L-lactate dehydrogenase (cytochrome): C624_14360.
* Acetaldehyde <=> Acetate. Acetaldehyde + NAD+ + H2O <=> Acetate + NADH + H+ (R00710, EC 1.2.1.3). Catalysed by aldehyde dehydrogenase (NAD+): C624_00790, C624_00820, C624_03350, C624_11900, C624_13115.
* Acetaldehyde <=> Acetate. Acetaldehyde + NADP+ + H2O <=> Acetate + NADPH + H+ (R00711, EC 1.2.1.-). Catalysed by aldehyde dehydrogenase: C624_13685.
* Acetyl phosphate <=> Acetate. Acetyl phosphate + H2O <=> Acetate + Orthophosphate (R00317, EC 3.6.1.7). Catalysed by acylphosphatase: C624_10010.
* Pyruvate <=> Acetyl-CoA. Pyruvate + CoA + NAD+ <=> Acetyl-CoA + CO2 + NADH + H+ (R00209, EC 1.2.1.104). Catalysed by pyruvate dehydrogenase E1 component: aceE (C624_10860); dihydrolipoyl dehydrogenase: C624_02200; pyruvate dehydrogenase E2 component (dihydrolipoyllysine-residue acetyltransferase): aceF (C624_10685).
* Pyruvate <=> (S)-Lactate. (S)-Lactate + NAD+ <=> Pyruvate + NADH + H+ (R00703, EC 1.1.1.27). Catalysed by L-lactate dehydrogenase: ldh (C624_14320).
* Pyruvate <=> L-Cysteine. L-Cysteine + H2O <=> Hydrogen sulfide + Pyruvate + Ammonia (R00782, EC 4.4.1.13). Catalysed by cysteine-S-conjugate beta-lyase: C624_11160.
* L-Cystine <=> Thiocysteine. L-Cystine + H2O <=> Pyruvate + Ammonia + Thiocysteine (R02408, EC 4.4.1.13). Catalysed by cysteine-S-conjugate beta-lyase: C624_11160.
* D-Alanine <=> D-Alanyl-D-alanine. ATP + 2 D-Alanine <=> ADP + Orthophosphate + D-Alanyl-D-alanine (R01150, EC 6.3.2.4). Catalysed by D-alanine-D-alanine ligase: ddl (C624_07410).
